Galactose metabolism in Komagataella phaffii GS115
Subsystem of K. phaffi model iMT1026 Near - zero (bcoltman/Kphaffii_NearZero), a genome-scale metabolic model of Komagataella phaffii GS115. It holds 5 reactions and 4 genes.

1. alpha-D-glucoside glucohydrase, EC 3.2.1.20
   H2O + D-Gal-alpha-1->6D-Glucose => D-Glucose + D-Galactose  (cytosol)

2. Galactosylglycerol galactohydrolase, EC 3.2.1.22
   H2O + Galactosylglycerol <=> Glycerol + D-Galactose  (cytosol)

3. UTP-glucose-1-phosphate uridylyltransferase, EC 2.7.7.9
   H+ + UTP + alpha-D-Glucose 1-phosphate <=> Diphosphate + UDP-glucose  (cytosol)
   Genes: PAS_chr1-3_0122

4. UDPglucose 4-epimerase, EC 5.1.3.2
   UDP-glucose <=> UDPgalactose  (cytosol)
   Genes: FN392322.1583228...1584412

5. phosphoglucomutase, EC 5.4.2.2
   alpha-D-Glucose 1-phosphate <=> alpha-D-Glucose 6-phosphate  (cytosol)
   Genes: PAS_chr1-4_0264 or PAS_chr2-1_0771